Pentose phosphate pathway in Paenibacillus sp ICGEB2008
Subsystem of AGORA2 Paenibacillus sp ICGEB2008, a genome-scale metabolic model of Paenibacillus sp ICGEB2008, version 2.01. It holds 25 reactions and 28 genes.
Reactions are grouped by the subsystem they have in other AGORA2 strains.

1. Deoxyribokinase, EC 2.7.1.15
   ATP + 2-deoxy-D-ribose -> 2-deoxy-D-ribose 5-phosphate(2-) + ADP + H+  (cytoplasm)
   Genes: Paenibacillus_sp_ICGEB2008__.RAST.CDS.3679

2. 2-Deoxy-D-ribose-5-phosphate acetaldehyde-lyase, EC 4.1.2.4
   2-deoxy-D-ribose 5-phosphate(2-) <-> Acetaldehyde + Glyceraldehyde 3-phosphate  (cytoplasm)
   Genes: Paenibacillus_sp_ICGEB2008__.RAST.CDS.66

3. 2-dehydro-3-deoxy-D-gluconate-6-phosphate, EC 4.1.2.14
   2-Dehydro-3-deoxy-D-gluconate 6-phosphate <-> Glyceraldehyde 3-phosphate + Pyruvate  (cytoplasm)
   Genes: Paenibacillus_sp_ICGEB2008__.RAST.CDS.5267 and Paenibacillus_sp_ICGEB2008__.RAST.CDS.5267

4. Transaldolase, EC 2.2.1.2
   Glyceraldehyde 3-phosphate + Sedoheptulose 7-phosphate <-> D-Erythrose 4-phosphate + D-Fructose 6-phosphate  (cytoplasm)
   Genes: Paenibacillus_sp_ICGEB2008__.RAST.CDS.359

5. Sedoheptulose 1,7-bisphosphate D-glyceraldehyde-3-phosphate-lyase, EC 4.1.2.13
   Sedoheptulose 1,7-bisphosphate <-> Dihydroxyacetone phosphate + D-Erythrose 4-phosphate  (cytoplasm)
   Genes: Paenibacillus_sp_ICGEB2008__.RAST.CDS.2771

6. Transketolase, EC 2.2.1.1
   D-Erythrose 4-phosphate + D-xylulose 5-phosphate(2-) <-> D-Fructose 6-phosphate + Glyceraldehyde 3-phosphate  (cytoplasm)
   Genes: Paenibacillus_sp_ICGEB2008__.RAST.CDS.1628 or Paenibacillus_sp_ICGEB2008__.RAST.CDS.2783 or Paenibacillus_sp_ICGEB2008__.RAST.CDS.2784

7. Transketolase, EC 2.2.1.1
   alpha-D-Ribose 5-phosphate + D-xylulose 5-phosphate(2-) <-> Glyceraldehyde 3-phosphate + Sedoheptulose 7-phosphate  (cytoplasm)
   Genes: Paenibacillus_sp_ICGEB2008__.RAST.CDS.1628 or Paenibacillus_sp_ICGEB2008__.RAST.CDS.2783 or Paenibacillus_sp_ICGEB2008__.RAST.CDS.2784

8. ATPSedoheptulose 7-phosphate 1-phosphotransferase, EC 2.7.1.11
   ATP + Sedoheptulose 7-phosphate -> ADP + H+ + Sedoheptulose 1,7-bisphosphate  (cytoplasm)
   Genes: Paenibacillus_sp_ICGEB2008__.RAST.CDS.468

9. 2-Deoxy-D-Ribose 1-Phosphate 1, 5-Phosphomutase Ec:5.4.2.7
   2-Deoxy-D-ribose 1-phosphate <-> 2-deoxy-D-ribose 5-phosphate(2-)  (cytoplasm)
   Genes: Paenibacillus_sp_ICGEB2008__.RAST.CDS.4201 or Paenibacillus_sp_ICGEB2008__.RAST.CDS.63

10. D-Glucono-1,5-lactone lactonohydrolase, EC 3.1.1.17
   Gluconolactone + H2O <-> D-gluconate + H+  (cytoplasm)
   Genes: Paenibacillus_sp_ICGEB2008__.RAST.CDS.2483 or Paenibacillus_sp_ICGEB2008__.RAST.CDS.2215

11. gluconokinase, EC 2.7.1.12
   ATP + D-gluconate -> 6-Phospho-D-gluconate + ADP + H+  (cytoplasm)
   Genes: Paenibacillus_sp_ICGEB2008__.RAST.CDS.2714 or Paenibacillus_sp_ICGEB2008__.RAST.CDS.841

12. Phosphogluconate Dehydrogenase, EC 1.1.1.351, 1.1.1.44
   6-Phospho-D-gluconate + NADP+ -> CO2 + NADPH + D-ribulose 5-phosphate(2-)  (cytoplasm)
   Genes: Paenibacillus_sp_ICGEB2008__.RAST.CDS.4757 or Paenibacillus_sp_ICGEB2008__.RAST.CDS.3793

13. Ribulose 5-Phosphate 3-Epimerase, EC 5.1.3.1
   D-ribulose 5-phosphate(2-) <-> D-xylulose 5-phosphate(2-)  (cytoplasm)
   Genes: Paenibacillus_sp_ICGEB2008__.RAST.CDS.3153

14. D-Xylulose 5-phosphate D-glyceraldehyde-3-phosphate-lyase, EC 4.1.2.22
   phosphate + D-xylulose 5-phosphate(2-) -> Acetyl phosphate + Glyceraldehyde 3-phosphate + H2O  (cytoplasm)
   Genes: Paenibacillus_sp_ICGEB2008__.RAST.CDS.3865

15. Ribose-5-Phosphate Isomerase, EC 5.3.1.6
   alpha-D-Ribose 5-phosphate <-> D-ribulose 5-phosphate(2-)  (cytoplasm)
   Genes: Paenibacillus_sp_ICGEB2008__.RAST.CDS.1546 or Paenibacillus_sp_ICGEB2008__.RAST.CDS.352

16. phosphogluconate dehydrogenase, NAD-dependent
   6-Phospho-D-gluconate + NAD+ -> CO2 + NADH + D-ribulose 5-phosphate(2-)  (cytoplasm)
   Genes: Paenibacillus_sp_ICGEB2008__.RAST.CDS.4757 or Paenibacillus_sp_ICGEB2008__.RAST.CDS.3793

17. beta-D-Glucose-6-phosphateNADP+ 1-oxoreductase, EC 1.1.1.49
   beta-D-glucose 6-phosphate + NADP+ <-> 6-phospho-D-glucono-1,5-lactone + H+ + NADPH  (cytoplasm)
   Genes: Paenibacillus_sp_ICGEB2008__.RAST.CDS.5288 or Paenibacillus_sp_ICGEB2008__.RAST.CDS.4756

18. 6-Phosphogluconolactonase, EC 3.1.1.31
   6-phospho-D-glucono-1,5-lactone + H2O -> 6-Phospho-D-gluconate + H+  (cytoplasm)
   Genes: Paenibacillus_sp_ICGEB2008__.RAST.CDS.4761 or Paenibacillus_sp_ICGEB2008__.RAST.CDS.4347

19. glucose 6-phosphate dehydrogenase
   D-Glucose 6-phosphate + NADP+ -> 6-phospho-D-glucono-1,5-lactone + H+ + NADPH  (cytoplasm)
   Genes: Paenibacillus_sp_ICGEB2008__.RAST.CDS.5288 or Paenibacillus_sp_ICGEB2008__.RAST.CDS.4756

20. Phosphopentomutase, EC 5.4.2.-, 5.4.2.2, 5.4.2.7
   alpha-D-Ribose 1-phosphate <-> alpha-D-Ribose 5-phosphate  (cytoplasm)
   Genes: Paenibacillus_sp_ICGEB2008__.RAST.CDS.63 or Paenibacillus_sp_ICGEB2008__.RAST.CDS.4201

21. Phosphoribosylpyrophosphate Synthetase, EC 2.7.6.1
   ATP + alpha-D-Ribose 5-phosphate <-> AMP + H+ + 5-Phospho-alpha-D-ribose 1-diphosphate  (cytoplasm)
   Genes: Paenibacillus_sp_ICGEB2008__.RAST.CDS.2429

22. Ribokinase, EC 2.7.1.15
   ATP + D-ribose -> ADP + H+ + alpha-D-Ribose 5-phosphate  (cytoplasm)
   Genes: Paenibacillus_sp_ICGEB2008__.RAST.CDS.3679

23. D-Ribulokinase, EC 2.7.1.47
   ATP + D-ribulose -> ADP + H+ + D-ribulose 5-phosphate(2-)  (cytoplasm)
   Genes: Paenibacillus_sp_ICGEB2008__.RAST.CDS.816

24. L-ribulokinase (L-ribulose), EC 2.7.1.16
   ATP + L-Ribulose -> ADP + H+ + L-Ribulose 5-phosphate  (cytoplasm)
   Genes: Paenibacillus_sp_ICGEB2008__.RAST.CDS.816

25. Xylulokinase, EC 2.7.1.17
   ATP + D-xylulose -> ADP + H+ + D-xylulose 5-phosphate(2-)  (cytoplasm)
   Genes: Paenibacillus_sp_ICGEB2008__.RAST.CDS.710

Genes: Paenibacillus_sp_ICGEB2008__.RAST.CDS.3679, Paenibacillus_sp_ICGEB2008__.RAST.CDS.66, Paenibacillus_sp_ICGEB2008__.RAST.CDS.5267, Paenibacillus_sp_ICGEB2008__.RAST.CDS.2771, Paenibacillus_sp_ICGEB2008__.RAST.CDS.2483, Paenibacillus_sp_ICGEB2008__.RAST.CDS.2215, Paenibacillus_sp_ICGEB2008__.RAST.CDS.5288, Paenibacillus_sp_ICGEB2008__.RAST.CDS.4756, Paenibacillus_sp_ICGEB2008__.RAST.CDS.4757, Paenibacillus_sp_ICGEB2008__.RAST.CDS.3793, Paenibacillus_sp_ICGEB2008__.RAST.CDS.2714, Paenibacillus_sp_ICGEB2008__.RAST.CDS.841, Paenibacillus_sp_ICGEB2008__.RAST.CDS.468, Paenibacillus_sp_ICGEB2008__.RAST.CDS.4761, Paenibacillus_sp_ICGEB2008__.RAST.CDS.4347, Paenibacillus_sp_ICGEB2008__.RAST.CDS.63, Paenibacillus_sp_ICGEB2008__.RAST.CDS.4201, Paenibacillus_sp_ICGEB2008__.RAST.CDS.2429, Paenibacillus_sp_ICGEB2008__.RAST.CDS.816, Paenibacillus_sp_ICGEB2008__.RAST.CDS.3153, Paenibacillus_sp_ICGEB2008__.RAST.CDS.1546, Paenibacillus_sp_ICGEB2008__.RAST.CDS.352, Paenibacillus_sp_ICGEB2008__.RAST.CDS.359, Paenibacillus_sp_ICGEB2008__.RAST.CDS.1628, Paenibacillus_sp_ICGEB2008__.RAST.CDS.2783, Paenibacillus_sp_ICGEB2008__.RAST.CDS.2784, Paenibacillus_sp_ICGEB2008__.RAST.CDS.3865, Paenibacillus_sp_ICGEB2008__.RAST.CDS.710